# 2-Acyl-sn-glycero-3-phosphoethanolamine (N-C18:0) metabolism (SMP0692443)

Organism: Paraprevotella xylaniphila YIT 11841
Category: Metabolite Pathway / Metabolic
Propagated by homology from SMP0653520

## Description
The metabolism of 1-Acyl-sn-glycero-3-phosphoethanolamine compounds represents a tightly coordinated sequence of biosynthetic and degradative processes that connect lipid metabolism with central carbon pathways such as glycolysis. The pathway typically begins with the formation of glycerol 3-phosphate, generated through the NADPH-dependent reduction of dihydroxyacetone phosphate (DHAP) by glycerol-3-phosphate dehydrogenase, linking the lipid pathway to glycolytic intermediates. This glycerol 3-phosphate then serves as a foundational scaffold for phospholipid biosynthesis. In the first acylation step, glycerol-3-phosphate acyltransferase transfers an acyl group from a corresponding acyl-CoA (such as lauroyl-, myristoyl-, or palmitoyl-CoA) to the sn-1 position, producing a lysophosphatidic acid (LysoPA) species. A second acyl chain, typically unsaturated, is added at the sn-2 position by 1-acylglycerol-3-phosphate O-acyltransferase, forming a fully acylated phosphatidic acid (PA). This PA is then activated by CDP-diglyceride synthetase using cytidine triphosphate (CTP) to yield CDP-diacylglycerol (CDP-DG), a key intermediate in the biosynthesis of phospholipids. Through the action of phosphatidylserine synthase, L-serine is incorporated to form phosphatidylserine (PS), which is subsequently decarboxylated by phosphatidylserine decarboxylase to produce phosphatidylethanolamine (PE). This PE can then undergo N-acylation of its ethanolamine headgroup, catalyzed by phospholipase A1, which transfers an additional acyl group (often saturated) from an acyl-CoA to form 1-Acyl-sn-glycero-3-phosphoethanolamine (N-acyl-PE). At this point, the N-acyl-PE molecule may function as a membrane-associated signaling or structural lipid. However, it can also be routed back into central metabolism. Glycerophosphoryl diester phosphodiesterase hydrolyzes the compound to yield 1-acyl-sn-glycerol 3-phosphate, ethanolamine, and a proton. The liberated ethanolamine is further catabolized by ethanolamine ammonia-lyase, which converts it into acetaldehyde and ammonia. Acetaldehyde is then oxidized by acetaldehyde dehydrogenase in the presence of NAD⁺ and Coenzyme A to form acetyl-CoA, a core metabolic intermediate that feeds directly into the TCA cycle or glycolysis via the acetyl-CoA.